One subsystem of Path2Models BMID000000142595, a genome-scale metabolic model of Streptococcus dysgalactiae subsp. equisimilis (strain ATCC 12394 / D166B): 1 reaction and 4 genes.
The model assigns no subsystems; reactions are grouped by the KEGG pathway of their KEGG reaction, so a group may be only a fragment of its pathway. Arrows are two-way because the pipeline did not curate directions.

1. Acetyl-CoA:carbon-dioxide ligase (ADP-forming), EC 6.4.1.2
   H(+) + malonyl-CoA(5-) + ADP + phosphate <-> acetyl-CoA(4-) + ATP + bicarbonate  (intracellular)
   Genes: SDE12394_08955 or SDE12394_08960 or SDE12394_08965 or SDE12394_08975

Genes: SDE12394_08955, SDE12394_08960, SDE12394_08965, SDE12394_08975

Subsystem: Tetracycline biosynthesis